Organism: Mus musculus
Category: Metabolite Pathway / Metabolic

## Summary
A triglyceride (TG, triacylglycerol, TAG, or triacylglyceride) is an ester derived from glycerol and three fatty acids. Triglycerides are the main constituents of body fat in humans and other animals, as well as vegetable fat. They are also present in the blood to enable the bidirectional transference of adipose fat and blood glucose from the liver, and are a major component of human skin oils. (Wikipedia) De novo biosynthesis of triglycerides is also known as the phosphatidic acid pathway, and it is mainly associated with the liver and adipose tissue. All membrane-localized enzymes are coloured dark green in the image. First, dihydroxyacetone phosphate (or glycerone phosphate) from glycolysis is used by the cytosolic enzyme glycerol-3-phosphate dehydrogenase [NAD(+)] to synthesize sn-glycerol 3-phosphate. Second, the mitochondrial outer membrane enzyme glycerol-3-phosphate acyltransferase esterifies an acyl-group to the sn-1 position of sn-glycerol 3-phosphate to form 1-acyl-sn-glycerol 3-phosphate (lysophosphatidic acid or LPA). The next three steps are localized to the endoplasmic reticulum membrane. The enzyme 1-acyl-sn-glycerol-3-phosphate acyltransferase converts LPA into phosphatidic acid (1,2-diacyl-sn-glycerol 3-phosphate) by esterifying an acyl-group to the sn-2 position of the glycerol backbone. Next, magnesium-dependent phosphatidate phosphatase catalyzes the conversion of phosphatidic acid into diacylglycerol. Last, the enzyme diacylglycerol O-acyltransferase synthesizes triacylglycerol from diacylglycerol and a fatty acyl-CoA.

## Proteins
Glycerol-3-phosphate dehydrogenase [NAD(+)], cytoplasmic (Gpd1, P13707)

## Metabolites
Coenzyme A; DG(i-24:0/i-14:0/0:0); Dihydroxyacetone phosphate; Eicosanoyl-CoA; Glycerol 3-phosphate; Hydrogen Ion; Isotetracosanoyl-CoA; Isotetradecanoyl-CoA; LysoPA(i-24:0/0:0); NAD; NADH; PA(i-24:0/i-14:0); Phosphate; TG(i-24:0/i-14:0/20:0); Water

## Reactions among these elements
1. Dihydroxyacetone phosphate + NADH => Glycerol 3-phosphate + NAD; catalysed by Glycerol-3-phosphate dehydrogenase [NAD(+)], cytoplasmic (Gpd1)
2. Isotetracosanoyl-CoA + Glycerol 3-phosphate => Coenzyme A + LysoPA(i-24:0/0:0); catalysed by Glycerol-3-phosphate acyltransferase (Gpam)
3. LysoPA(i-24:0/0:0) + Isotetradecanoyl-CoA => Coenzyme A + PA(i-24:0/i-14:0); catalysed by 1-Acyl-sn-glycerol-3-phosphate acyltransferase (Agpat2)
4. PA(i-24:0/i-14:0) + Water => DG(i-24:0/i-14:0/0:0) + Phosphate; catalysed by Phosphatidate phosphatase (Lpin1)
5. DG(i-24:0/i-14:0/0:0) + Eicosanoyl-CoA => TG(i-24:0/i-14:0/20:0) + Coenzyme A; catalysed by Diacylglycerol O-acyltransferase

## References
PMID 3027100, PMID 3755721, PMID 3015943, PMID 1721057, PMID 16682971, PMID 16141072, PMID 9299423, PMID 14656967, PMID 15367102, PMID 11792863, PMID 11138012, PMID 9789033

Pathway: De Novo Triacylglycerol Biosynthesis TG(i-24:0/i-14:0/20:0) (SMP0149879)